Nucleotide interconversion in Staphylococcus aureus subsp aureus VRS5
Subsystem of AGORA2 Staphylococcus aureus subsp aureus VRS5, a genome-scale metabolic model of Staphylococcus aureus subsp aureus VRS5, version 2.01. It holds 67 reactions and 30 genes.

- 2,3-cyclic UMP(1-) + Water -> 3-UMP(2-) + proton in the cytosol. 2,3-Cyclic UMP 3-nucleotidohydrolase (EC 3.1.4.16), encoded by MQI_RS06075 or MQI_RS09995.
- 2,3-Cyclic CMP + Water -> 3-cmp + proton in the cytosol. 2,3-Cyclic CMP 3-nucleotidohydrolase (EC 3.1.4.16), encoded by MQI_RS09995 or MQI_RS06075.
- 2,3-Cyclic AMP + Water -> 3-AMP(2-) + proton in the cytosol. 2,3-Cyclic AMP 3-nucleotidohydrolase (EC 3.1.4.16), encoded by MQI_RS06075 or MQI_RS09995.
- 2,3-Cyclic GMP + Water -> 3-GMP + proton in the cytosol. 2,3-Cyclic GMP 3-nucleotidohydrolase (EC 3.1.4.16), encoded by MQI_RS06075 or MQI_RS09995.
- AMP + ATP <-> 2 ADP in the cytosol. Adenylate Kinase (EC 2.7.4.3), encoded by 1116218.3.2077_17.peg.
- AMP + triphosphate(5-) <-> ADP + Diphosphate in the cytosol. adenylate kinase (Inorganic triphosphate) (EC 2.7.4.3), encoded by MQI_RS16045.
- AMP + GTP <-> ADP + GDP in the cytosol. Adentylate Kinase (GTP) (EC 2.7.4.10, 2.7.4.4), encoded by 1116218.3.2077_17.peg.
- ATP -> 3,5-cyclic AMP(1-) + Diphosphate in the cytosol. Adenylate Cyclase (EC 4.6.1.1), encoded by MQI_RS09895 or MQI_RS09895.
- ADPribose + Water -> AMP + 2 proton + alpha-D-Ribose 5-phosphate in the cytosol. ADPribose Diphosphatase (EC 3.6.1.13), encoded by MQI_RS12400.
- Water + adenosine 3,5-bismonophosphate(4-) -> AMP + hydrogenphosphate in the cytosol. 3, 5-Bisphosphate Nucleotidase (EC 3.1.3.7, 3.1.3.97), no gene assigned.
- ATP + Cytidine -> ADP + CMP + proton in the cytosol. ATPcytidine 5-Phosphotransferase (EC 2.7.1.213, 2.7.1.48), encoded by MQI_RS12950.
- Cytidine + GTP -> CMP + GDP + proton in the cytosol. cytidine kinase (GTP) (EC 2.7.1.213, 2.7.1.48), encoded by MQI_RS12950.
- ATP + CMP <-> ADP + CDP in the cytosol. Cytidylate Kinase (CMP) (EC 2.7.4.14, 2.7.4.25), encoded by MQI_RS12270.
- AMP + CTP <-> ADP + CDP in the cytosol. adenylate kinase (CTP), encoded by 1116218.3.2077_17.peg.
- ATP + CDP <-> ADP + CTP in the cytosol. Nucleoside-Diphosphate Kinase (ATP:CDP) (EC 2.7.4.6), encoded by MQI_RS12230.
- CTP + Reduced thioredoxin -> dCTP + Water + Oxidized thioredoxin in the cytosol. ribonucleoside-triphosphate reductase (CTP) (EC 1.17.4.2), encoded by MQI_RS17960.
- AMP + dCTP <-> ADP + dCDP in the cytosol. adenylate kinase (dCTP), encoded by 1116218.3.2077_17.peg.
- ATP + dCMP <-> ADP + dCDP in the cytosol. Cytidylate Kinase (dCMP) (EC 2.7.4.13, 2.7.4.14, 2.7.4.25), encoded by MQI_RS12270.
- ATP + dCDP <-> ADP + dCTP in the cytosol. Nucleoside-Diphosphate Kinase (ATP:dCDP) (EC 2.7.4.6), encoded by MQI_RS12230.
- CDP + Reduced thioredoxin -> dCDP + Water + Oxidized thioredoxin in the cytosol. Ribonucleoside-Diphosphate Reductase (CDP) (EC 1.17.4.1), encoded by MQI_RS08870 and MQI_RS08865 and MQI_RS08860.
- ATP + Deoxyuridine -> ADP + dUMP + proton in the cytosol. Deoxyuridine Kinase (ATP:Deoxyuridine) (EC 2.7.1.145, 2.7.1.21), encoded by MQI_RS15515.
- dUMP + 5,10-Methylenetetrahydrofolate -> 7,8-Dihydrofolate + dTMP in the cytosol. Thymidylate Synthase (EC 2.1.1.45), encoded by 1116218.3.1302_20.peg.
- ATP + dTMP -> ADP + dTDP in the cytosol. DTMP Kinase (EC 2.7.4.12, 2.7.4.13, 2.7.4.9), encoded by MQI_RS07610.
- AMP + dTTP <-> ADP + dTDP in the cytosol. adenylate kinase (dTTP), encoded by 1116218.3.2077_17.peg.
- ATP + dTDP <-> ADP + dTTP in the cytosol. Nucleoside-Diphosphate Kinase (ATP:dTDP) (EC 2.7.4.6), encoded by MQI_RS12230.
- Deoxyuridine + hydrogenphosphate <-> 2-Deoxy-D-ribose 1-phosphate + uracil in the cytosol. Deoxyuridine Phosphorylase (EC 2.4.2.1, 2.4.2.2, 2.4.2.3, 2.4.2.4), encoded by (MQI_RS15610 or MQI_RS06025) or MQI_RS15600.
- Water + Inosine -> Hypoxanthine + D-ribose in the cytosol. Inosine hydrolase (EC 3.2.2.8), encoded by MQI_RS06555.
- ATP + GDP <-> ADP + GTP in the cytosol. Nucleoside-Diphosphate Kinase (ATP:GDP) (EC 2.7.4.6), encoded by MQI_RS12230.
- ATP + UDP <-> ADP + UTP in the cytosol. Nucleoside-Diphosphate Kinase (ATP:UDP) (EC 2.7.4.6), encoded by 1116218.3.1342_16.peg.
- ATP + Ammonium + UTP -> ADP + CTP + 2 proton + hydrogenphosphate in the cytosol. CTP Synthase (NH3) (EC 6.3.4.2), encoded by MQI_RS15555.
- Cytidine + UTP -> CMP + proton + UDP in the cytosol. UTPcytidine 5-phosphotransferase (EC 2.7.1.48), encoded by MQI_RS12950.
- Reduced thioredoxin + UTP -> dUTP + Water + Oxidized thioredoxin in the cytosol. ribonucleoside-triphosphate reductase (UTP) (EC 1.17.4.2), encoded by MQI_RS17960.
- AMP + dUTP <-> ADP + dUDP in the cytosol. adenylate kinase (dUTP), encoded by 1116218.3.2077_17.peg.
- ATP + dUDP <-> ADP + dUTP in the cytosol. Nucleoside-Diphosphate Kinase (ATP:dUDP) (EC 2.7.4.6), encoded by MQI_RS12230.
- AMP + UTP <-> ADP + UDP in the cytosol. Uridine triphosphate:AMP phosphotransferase (EC 2.7.4.10), encoded by 1116218.3.2077_17.peg.
- AMP + Water -> Adenosine + hydrogenphosphate in the cytosol. 5-Nucleotidase (AMP) (EC 3.1.3.5), encoded by MQI_RS18560.
- Adenosine + hydrogenphosphate <-> Adenine + alpha-D-Ribose 1-phosphate in the cytosol. Purine-Nucleoside Phosphorylase (Adenosine) (EC 2.4.2.1), encoded by MQI_RS15610 or MQI_RS06025.
- hydrogenphosphate + xanthosine <-> alpha-D-Ribose 1-phosphate + Xanthine in the cytosol. Purine-Nucleoside Phosphorylase (Xanthosine) (EC 2.4.2.-, 2.4.2.1), encoded by MQI_RS06025 or MQI_RS15610.
- ADP + Reduced thioredoxin -> dADP + Water + Oxidized thioredoxin in the cytosol. Ribonucleoside-Diphosphate Reductase (ADP) (EC 1.17.4.1), encoded by MQI_RS08860 and MQI_RS08870 and MQI_RS08865.
- AMP + dATP <-> ADP + dADP in the cytosol. adenylate kinase (dATP), encoded by 1116218.3.2077_17.peg.
- dATP + GMP <-> dADP + GDP in the cytosol. guanylate kinase (GMPdATP) (EC 2.7.4.8), encoded by MQI_RS10945.
- ATP + dADP <-> ADP + dATP in the cytosol. Nucleoside-Diphosphate Kinase (ATP:dADP) (EC 2.7.4.6), encoded by MQI_RS12230.
- ATP + dAMP(2-) <-> ADP + dADP in the cytosol. ATP:AMP Phosphotransferase Ec:2.7.4.11, encoded by MQI_RS16045.
- GDP + Reduced thioredoxin -> dGDP + Water + Oxidized thioredoxin in the cytosol. Ribonucleoside-Diphosphate Reductase (GDP) (EC 1.17.4.1), encoded by MQI_RS08870 and MQI_RS08865 and MQI_RS08860.
- AMP + dGTP <-> ADP + dGDP in the cytosol. adenylate kinase (dGTP), encoded by 1116218.3.2077_17.peg.
- ATP + dGMP <-> ADP + dGDP in the cytosol. Deoxyguanylate Kinase (dGMP:ATP) (EC 2.7.4.12, 2.7.4.13, 2.7.4.8), encoded by MQI_RS10945.
- ATP + dGDP <-> ADP + dGTP in the cytosol. Nucleoside-Diphosphate Kinase (ATP:dGDP) (EC 2.7.4.6), encoded by MQI_RS12230.
- Reduced thioredoxin + UDP -> dUDP + Water + Oxidized thioredoxin in the cytosol. Ribonucleoside-Diphosphate Reductase (UDP) (EC 1.17.4.1), encoded by MQI_RS08865 and MQI_RS08870 and MQI_RS08860.
- ATP + Reduced thioredoxin -> dATP + Water + Oxidized thioredoxin in the cytosol. ribonucleoside-triphosphate reductase (ATP) (EC 1.17.4.2), encoded by MQI_RS17960.
- GTP + Reduced thioredoxin -> dGTP + Water + Oxidized thioredoxin in the cytosol. ribonucleoside-triphosphate reductase (GTP) (EC 1.17.4.2), encoded by MQI_RS17960.
- ATP + Thymidine -> ADP + dTMP + proton in the cytosol. Thymidine Kinase (ATP:Thymidine) (EC 2.7.1.145, 2.7.1.21), encoded by MQI_RS15515.
- ATP + UMP -> ADP + UDP in the cytosol. uridylate kinase (UMP) (EC 2.7.4.22), no gene assigned.
- L-aspartate + GTP + IMP -> N6-(1,2-Dicarboxyethyl)-AMP + GDP + 2 proton + hydrogenphosphate in the cytosol. Adenylosuccinate Synthase (EC 6.3.4.4), encoded by 1116218.3.2573.peg.
- Cytidine + ITP(3-) -> CMP + proton + IDP(3-) in the cytosol. ITPcytidine 5-phosphotransferase (EC 2.7.4.14), encoded by MQI_RS12270.
- ATP + IDP(3-) <-> ADP + ITP(3-) in the cytosol. Nucleoside-Diphosphate Kinase (ATP:IDP) (EC 2.7.4.6), encoded by MQI_RS12230.
- ATP + 2-deoxyadenosine -> ADP + dAMP(2-) + proton in the cytosol. Deoxyadenosine Kinase (EC 2.7.1.145, 2.7.1.74, 2.7.1.76), encoded by (MQI_RS07990 or MQI_RS07995) and (MQI_RS07990 or MQI_RS07995).
- dAMP(2-) + Water -> 2-deoxyadenosine + hydrogenphosphate in the cytosol. 5-Nucleotidase (dAMP) (EC 3.1.3.5, 3.1.3.89), encoded by MQI_RS18560.
- ATP + GMP <-> ADP + GDP in the cytosol. Guanylate Kinase (GMP:ATP) (EC 2.7.4.8), encoded by MQI_RS10945.
- GMP + 2 proton + Nicotinamide adenine dinucleotide phosphate - reduced -> IMP + Nicotinamide adenine dinucleotide phosphate + Ammonium in the cytosol. GMP Reductase (EC 1.7.1.7), encoded by 1116218.3.1215.peg.
- Water + IMP + Nicotinamide adenine dinucleotide -> proton + Nicotinamide adenine dinucleotide - reduced + Xanthosine 5-phosphate in the cytosol. IMP Dehydrogenase (EC 1.1.1.205), encoded by 1116218.3.348_21.peg.
- ATP + L-glutamine + Water + Xanthosine 5-phosphate -> AMP + L-glutamate + GMP + 2 proton + Diphosphate in the cytosol. GMP Synthase (EC 6.3.5.2), encoded by 1116218.3.347_17.peg.
- GMP + Water -> Guanosine + hydrogenphosphate in the cytosol. 5-Nucleotidase (GMP) (EC 3.1.3.5), encoded by MQI_RS18560.
- Guanosine + Water -> Guanine + D-ribose in the cytosol. Guanosine ribohydrolase (EC 3.2.2.1), encoded by MQI_RS06555.
- Water + Xanthosine 5-phosphate -> hydrogenphosphate + xanthosine in the cytosol. 5-Nucleotidase (XMP) (EC 3.1.3.5), encoded by MQI_RS18560.
- Water + xanthosine -> D-ribose + Xanthine in the cytosol. Xanthosine hydrolase (EC 3.2.2.8), encoded by MQI_RS06555.
- dGMP + Water -> Deoxyguanosine + hydrogenphosphate in the cytosol. 5-Nucleotidase (dGMP) (EC 3.1.3.5, 3.1.3.89), encoded by MQI_RS18560.
- ATP + Deoxyguanosine -> ADP + dGMP + proton in the cytosol. ATP:Deoxyguanosine 5-Phosphotransferase (EC 2.7.1.113), encoded by (MQI_RS07995 or MQI_RS07990) and (MQI_RS07995 or MQI_RS07990).